AGORA2 Lactobacillus fermentum CECT 5716: Valine, leucine, and isoleucine metabolism
Organism: Lactobacillus fermentum CECT 5716
14 reactions and 10 genes.
Reactions are grouped by the subsystem they have in other AGORA2 strains.

1. pyruvatethiamin diphosphate acetaldehydetransferase, EC 2.2.1.6
   H+ + Pyruvate + Thiamine diphosphate => CO2 + Hydroxy ethyl Thiamin diphosphate  (cytoplasm)
   Genes: LC40_RS06560 and LC40_RS06555
   MetaNetX MNXR73600

2. 3 hydroxyisobutyrate dehydrogenase, EC 1.1.1.31
   3-hydroxy-2-methylpropanoate + NAD+ => 2-methyl-3-oxopropanoate + H+ + NADH  (cytoplasm)
   Genes: LC40_RS05760
   MetaNetX MNXR2960

3. Isoleucine Transaminase, EC 2.6.1.42
   2-Oxoglutarate + L-isoleucine <=> 3-methyl-2-oxopentanoate + L-glutamate  (cytoplasm)
   Genes: 712938.3.1099_18.peg or 712938.3.1100_18.peg or 712938.3.330_18.peg
   Rhea 24804; KEGG R02199; MetaNetX MNXR96228

4. 2-oxoisovalerate dehydrogenase (acylating; 3-methyl-2-oxopentanoate), EC 1.2.1.25
   3-methyl-2-oxopentanoate + CoA + NAD+ => 2-methylbutanoyl-CoA(4-) + CO2 + NADH  (cytoplasm)
   MetaNetX MNXR79602

5. Leucine Transaminase, EC 2.6.1.42, 2.6.1.6, 2.6.1.67
   2-Oxoglutarate + L-leucine <=> 4-methyl-2-oxopentanoate + L-glutamate  (cytoplasm)
   Genes: 712938.3.1099_18.peg or 712938.3.1100_18.peg or 712938.3.330_18.peg
   Rhea 18324; KEGG R01090; MetaNetX MNXR96229

6. 2-oxoisovalerate dehydrogenase (acylating; 4-methyl-2-oxopentaoate), EC 1.2.1.25
   4-methyl-2-oxopentanoate + CoA + NAD+ <=> CO2 + Isovaleryl-CoA + NADH  (cytoplasm)
   MetaNetX MNXR3955

7. Valine Transaminase, EC 2.6.1.42, 2.6.1.6
   2-Oxoglutarate + L-valine <=> 3-methyl-2-oxobutanoate + L-glutamate  (cytoplasm)
   Genes: 712938.3.1099_18.peg or 712938.3.1100_18.peg or 712938.3.330_18.peg
   KEGG R01214; MetaNetX MNXR96230

8. (2R,3S)-3-methylmalate:NAD+ oxidoreductase
   D-erythro-3-Methylmalate + NAD+ => 2-Oxobutanoate + CO2 + NADH  (cytoplasm)
   Genes: 712938.3.1160.peg

9. 3-isopropylmalate dehydrogenase (EC 1.1.1.85)
   3-Carboxy-2-hydroxy-4-methylpentanoate + NAD+ <=> 3-Carboxy-4-methyl-2-oxopentanoate + H+ + NADH  (cytoplasm)
   Genes: 712938.3.1160.peg
   MetaNetX MNXR3132

10. 2-Oxo-4-methyl-3-carboxypentanoate decarboxylation, EC 1.1.1.85
   3-Carboxy-4-methyl-2-oxopentanoate + H+ => 4-methyl-2-oxopentanoate + CO2  (cytoplasm)
   MetaNetX MNXR3962

11. 3-isopropylmalate dehydratase, EC 4.2.1.33
   3-Carboxy-2-hydroxy-4-methylpentanoate <=> 2-Isopropylmaleate + H2O  (cytoplasm)
   Genes: 712938.3.1158_16.peg or 712938.3.1159_15.peg
   MetaNetX MNXR3134

12. 2-isopropylmalate hydratase, EC 4.2.1.33
   2-Isopropylmaleate + H2O <=> 3-Carboxy-3-hydroxy-4-methylpentanoate  (cytoplasm)
   Genes: 712938.3.1158_16.peg or 712938.3.1159_15.peg
   MetaNetX MNXR3133

13. Lipoamide synthase, EC 1.2.4.1
   S-Acetyldihydrolipoamide + Thiamine diphosphate => Hydroxy ethyl Thiamin diphosphate + lipoamide  (cytoplasm)
   Genes: LC40_RS06560 and LC40_RS06555
   MetaNetX MNXR79609

14. 2-Methylacetyl-CoA thiolase, EC 2.3.1.16
   2-methylacetoacetyl-CoA(4-) + CoA => Acetyl-CoA + Propanoyl-CoA  (cytoplasm)
   Genes: LC40_RS05720
   MetaNetX MNXR342